AGORA 1.03 Clostridium sporosphaeroides DSM 1294: Fatty acid oxidation
Organism: Clostridium sporosphaeroides DSM 1294
8 reactions and 5 genes.

- Acetyl-CoA + Butanoyl-CoA <=> 3-Oxohexanoyl-CoA + CoA in the cytosol. acetyl-CoA C-acyltransferase (butanoyl-CoA) (r) (EC 2.3.1.16, 2.3.1.9), encoded by (g.29574.CDS.2246 or g.29574.CDS.593) or (g.29574.CDS.2246 or g.29574.CDS.593).
- Acetyl-CoA + Hexanoyl-CoA (n-C6:0CoA) <=> 3-Oxooctanoyl-CoA + CoA in the cytosol. acetyl-CoA C-acyltransferase (hexanoyl-CoA) (r) (EC 2.3.1.9), encoded by g.29574.CDS.593 or g.29574.CDS.2246.
- Acetyl-CoA + Octanoyl-CoA (n-C8:0CoA) <=> 3-Oxodecanoyl-CoA + CoA in the cytosol. acetyl-CoA C-acyltransferase (octanoyl-CoA) (r) (EC 2.3.1.16, 2.3.1.9), encoded by g.29574.CDS.2246 or g.29574.CDS.593.
- Acetyl-CoA + Decanoyl-CoA (n-C10:0CoA) <=> 3-Oxododecanoyl-CoA + CoA in the cytosol. acetyl-CoA C-acyltransferase (decanoyl-CoA) (r) (EC 2.3.1.9), encoded by g.29574.CDS.593 or g.29574.CDS.2246.
- Acetyl-CoA + Dodecanoyl-CoA (n-C12:0CoA) <=> 3-Oxotetradecanoyl-CoA + CoA in the cytosol. acetyl-CoA C-acyltransferase (dodecanoyl-CoA) (r) (EC 2.3.1.16, 2.3.1.9), encoded by g.29574.CDS.2246 or g.29574.CDS.593.
- Acetyl-CoA + Tetradecanoyl-CoA (n-C14:0CoA) <=> 3-oxopalmitoyl-CoA(4-) + CoA in the cytosol. acetyl-CoA C-acyltransferase (tetradecanoyl-CoA) (r) (EC 2.3.1.155, 2.3.1.16, 2.3.1.9), encoded by g.29574.CDS.593 or g.29574.CDS.2246.
- acyl carrier protein + Acetyl-CoA <=> Acetyl-ACP + CoA in the cytosol. Acetyl Coenzyme A Acp Transacylase (EC 2.3.1.-, 2.3.1.179, 2.3.1.180), encoded by g.29574.CDS.1811 and g.29574.CDS.1524.
- acyl carrier protein + Malonyl-CoA <=> CoA + Malonyl-[acyl-carrier protein] in the cytosol. Malonyl Coenzyme A-Acp Transacylase (EC 2.3.1.-, 2.3.1.0, 2.3.1.39), encoded by g.29574.CDS.1514.